Tyrosine metabolism in Streptococcus agalactiae str Gottschalk 2864
Subsystem of AGORA2 Streptococcus agalactiae str Gottschalk 2864, a genome-scale metabolic model of Streptococcus agalactiae str Gottschalk 2864, version 2.01. It holds 3 reactions and 8 genes.

reaction | equation | compartment | EC | gene rule | PMID
34DHOXPEGOX: 3, 4-Dihydroxyphenylethyleneglycol:NAD+ Oxidoreductase | 3,4-Dihydroxymandelaldehyde + H+ + NADH <=> 3,4-Dihydroxyphenylethyleneglycol + NAD+ | cytosol | 1.1.1.1 | SAG0212_RS115415 or QOR44_RS07990 or SAG0212_RS115410 | -
PTPT: ATP:[protein]-L-tyrosine O-phosphotransferase (receptor-type) | ATP + H+ + Protein tyrosine <=> Protein Tyrosine Phosphate + ADP | cytosol | - | WP_000884290.1 or WP_041971581.1 or WP_001215138.1 | -
TYRTA: Tyrosine Transaminase | 2-Oxoglutarate + L-tyrosine <=> 3-(4-hydroxyphenyl)pyruvate + L-glutamate | cytosol | 2.6.1.1, 2.6.1.5, 2.6.1.57, 2.6.1.9 | 1105239.3.831_21.peg or 1105239.3.889_18.peg | -

Genes: SAG0212_RS115415, QOR44_RS07990, SAG0212_RS115410, WP_000884290.1, WP_041971581.1, WP_001215138.1, 1105239.3.831_21.peg, 1105239.3.889_18.peg